One subsystem of EMBL GEMs Bacillus thuringiensis YBT 1518, a genome-scale metabolic model of Bacillus thuringiensis YBT 1518: 80 reactions and 2 genes.
The model file names no subsystems; reactions are grouped by the subsystem or pathway that their identifiers have in BiGG, VMH, KEGG or MetaCyc, so a group may be only a fragment of its pathway.

1. 23cAMP transport via diffusion (extracellular to periplasm)
   2',3'-Cyclic AMP [extracellular space] <=> 2',3'-Cyclic AMP [periplasm]

2. 23cCMP transport via diffusion (extracellular to periplasm)
   2',3'-Cyclic CMP [extracellular space] <=> 2',3'-Cyclic CMP [periplasm]

3. 23cGMP transport via diffusion (extracellular to periplasm)
   2',3'-Cyclic GMP [extracellular space] <=> 2',3'-Cyclic GMP [periplasm]

4. 23cUMP transport via diffusion (extracellular to periplasm)
   2',3'-Cyclic UMP [extracellular space] <=> 2',3'-Cyclic UMP [periplasm]

5. D Glycerate 2 phosphate transport via diffusion extracellular to periplasm
   D-Glycerate 2-phosphate [extracellular space] <=> D-Glycerate 2-phosphate [periplasm]

6. LalaDgluMdap (tripeptide) transport via diffusion (extracellular to periplasm)
   L-alanine-D-glutamate-meso-2,6-diaminoheptanedioate [extracellular space] <=> L-alanine-D-glutamate-meso-2,6-diaminoheptanedioate [periplasm]

7. 3 Phospho D glycerate transport via diffusion extracellular to periplasm
   3-Phospho-D-glycerate [extracellular space] <=> 3-Phospho-D-glycerate [periplasm]

8. LalaDgluMdapDala (pentapeptide) transport via diffusion (extracellular to periplasm)
   L-alanine-D-glutamate-meso-2,6-diaminoheptanedioate-D-alanine [extracellular space] <=> L-alanine-D-glutamate-meso-2,6-diaminoheptanedioate-D-alanine [periplasm]

9. Acetoacetate transport via diffusion (extracellular to periplasm)
   Acetoacetate [extracellular space] <=> Acetoacetate [periplasm]

10. Acetate transport via diffusion (extracellular to periplasm)
   Acetate [extracellular space] <=> Acetate [periplasm]
   Genes: WP_001256741.1

11. Alpha-ketoglutarate transport via diffusion (extracellular to periplasm)
   2-Oxoglutarate [extracellular space] <=> 2-Oxoglutarate [periplasm]

12. D-alanyl-D-alanine (DalaDala) transport via diffusion (extracellular to periplasm)
   D-Alanyl-D-alanine [extracellular space] <=> D-Alanyl-D-alanine [periplasm]

13. L-alanine transport via diffusion (extracellular to periplasm)
   L-Alanine [extracellular space] <=> L-Alanine [periplasm]

14. L-arginine transport via diffusion (extracellular to periplasm)
   L-Arginine [extracellular space] <=> L-Arginine [periplasm]

15. L-aspartate transport via diffusion (extracellular to periplasm)
   L-Aspartate [extracellular space] <=> L-Aspartate [periplasm]

16. Beta-alanine transport via diffusion (extracellular to periplasm)
   Beta-Alanine [extracellular space] <=> Beta-Alanine [periplasm]

17. Butyrate transport via diffusion (extracellular to periplasm)
   Butyrate (n-C4:0) [extracellular space] <=> Butyrate (n-C4:0) [periplasm]
   Genes: WP_001256741.1

18. Calcium (Ca+2) transport via diffusion (extracellular to periplasm), EC 3.6.3.8
   Calcium [extracellular space] <=> Calcium [periplasm]
   Genes: WP_001256741.1

19. Cadmium (Cd+2) transport via diffusion (extracellular to periplasm)
   Cadmium [extracellular space] <=> Cadmium [periplasm]
   Genes: WP_001256741.1

20. Cellobiose transport transport via diffusion extracellular to periplasm
   Cellobiose [extracellular space] <=> Cellobiose [periplasm]
   Genes: WP_023522722.1

21. Cellobiose transport via permease
   Cellobiose [periplasm] => Cellobiose [cytosol]

22. Chloride (Cl-1) transport via diffusion (extracellular to periplasm)
   Chloride [extracellular space] <=> Chloride [periplasm]
   Genes: WP_001256741.1

23. CO2 transport via diffusion (extracellular to periplasm)
   CO2 [extracellular space] <=> CO2 [periplasm]
   Genes: WP_001256741.1

24. Cobalt (Co+2) transport via diffusion (extracellular to periplasm)
   Co2+ [extracellular space] <=> Co2+ [periplasm]
   Genes: WP_001256741.1

25. L-carnitine transport via diffusion (extracellular to periplasm)
   L-Carnitine [extracellular space] <=> L-Carnitine [periplasm]

26. Copper (Cu+2) transport via diffusion (extracellular to periplasm)
   Cu2+ [extracellular space] <=> Cu2+ [periplasm]
   Genes: WP_001256741.1

27. Copper (Cu+1) transport via diffusion (extracellular to periplasm)
   Cu+ [extracellular space] <=> Cu+ [periplasm]
   Genes: WP_001256741.1

28. DAMP transport via diffusion (extracellular to periplasm)
   DAMP [extracellular space] <=> DAMP [periplasm]

29. D-arabinose transport via diffusion (extracellular to periplasm)
   D Arabinose [extracellular space] <=> D Arabinose [periplasm]
   Genes: WP_023522722.1

30. Decanoate transport via diffusion (extracellular to periplasm)
   Decanoate (n-C10:0) [extracellular space] <=> Decanoate (n-C10:0) [periplasm]

31. DCMP transport via diffusion (extracellular to periplasm)
   DCMP [extracellular space] <=> DCMP [periplasm]

32. D-lactate transport via diffusion (extracellular to periplasm)
   D-Lactate [extracellular space] <=> D-Lactate [periplasm]

33. D-serine transport via diffusion (extracellular to periplasm)
   D-Serine [extracellular space] <=> D-Serine [periplasm]

34. DTMP transport via diffusion (extracellular to periplasm)
   DTMP [extracellular space] <=> DTMP [periplasm]

35. Ethanol transport via diffusion (extracellular to periplasm)
   Ethanol [extracellular space] <=> Ethanol [periplasm]
   Genes: WP_001256741.1

36. Iron (II) transport via diffusion (extracellular to periplasm)
   Fe2+ [extracellular space] <=> Fe2+ [periplasm]
   Genes: WP_001256741.1

37. Iron (III) transport via diffusion (extracellular to periplasm)
   Fe3+ [extracellular space] <=> Fe3+ [periplasm]
   Genes: WP_001256741.1

38. Formate transport via diffusion (extracellular to periplasm)
   Formate [extracellular space] <=> Formate [periplasm]
   Genes: WP_001256741.1

39. Fumarate transport via diffusion (extracellular to periplasm)
   Fumarate [extracellular space] <=> Fumarate [periplasm]

40. D-galacturonate transport via diffusion (extracellular to periplasm)
   D-Galacturonate [extracellular space] <=> D-Galacturonate [periplasm]
   Genes: WP_001256741.1

41. D-glucuronat transport via diffusion (extracellular to periplasm)
   D-Glucuronate [extracellular space] <=> D-Glucuronate [periplasm]
   Genes: WP_001256741.1

42. Glycerol transport via diffusion (extracellular to periplasm)
   Glycerol [extracellular space] <=> Glycerol [periplasm]
   Genes: WP_001256741.1

43. Glycine transport via diffusion (extracellular to periplasm)
   Glycine [extracellular space] <=> Glycine [periplasm]

44. Guanosine transport via diffusion (extracellular to periplasm)
   Guanosine [extracellular space] <=> Guanosine [periplasm]

45. H2O transport via diffusion (extracellular to periplasm)
   H2O [extracellular space] <=> H2O [periplasm]
   Genes: WP_001256741.1 (can also be spontaneous)

46. Hydrogen transport via diffusion (extracellular to periplasm)
   H2 [extracellular space] <=> H2 [periplasm]
   Genes: WP_001256741.1

47. Proton transport via diffusion (extracellular to periplasm)
   H+ [extracellular space] <=> H+ [periplasm]
   Genes: WP_001256741.1

48. Hexanoate transport via diffusion (extracellular to periplasm)
   Hexanoate (n-C6:0) [extracellular space] <=> Hexanoate (n-C6:0) [periplasm]

49. Hypoxanthine transport via diffusion (extracellular to periplasm)
   Hypoxanthine [extracellular space] <=> Hypoxanthine [periplasm]
   Genes: WP_001256741.1

50. L-isoleucine transport via diffusion (extracellular to periplasm)
   L-Isoleucine [extracellular space] <=> L-Isoleucine [periplasm]
   Genes: WP_001256741.1

51. Potassium transport via diffusion (extracellular to periplasm)
   Potassium [extracellular space] <=> Potassium [periplasm]
   Genes: WP_001256741.1

52. L-alanyl-D-glutamate transport via diffusion (extracellular to periplasm)
   L-alanine-D-glutamate [extracellular space] <=> L-alanine-D-glutamate [periplasm]

53. L-leucine transport via diffusion (extracellular to periplasm)
   L-Leucine [extracellular space] <=> L-Leucine [periplasm]
   Genes: WP_001256741.1

54. L-lactate transport via diffusion (extracellular to periplasm)
   L-Lactate [extracellular space] <=> L-Lactate [periplasm]

55. L-lysine transport via diffusion (extracellular to periplasm)
   L-Lysine [extracellular space] <=> L-Lysine [periplasm]
   Genes: WP_001256741.1

56. Methanol transport via diffusion (extracellular to periplasm)
   Methanol [extracellular space] <=> Methanol [periplasm]
   Genes: WP_001256741.1

57. Magnesium (Mg+2) transport via diffusion (extracellular to periplasm)
   Magnesium [extracellular space] <=> Magnesium [periplasm]
   Genes: WP_001256741.1

58. Manganese (Mn+2) transport via diffusion (extracellular to periplasm)
   Mn2+ [extracellular space] <=> Mn2+ [periplasm]
   Genes: WP_001256741.1

59. Molybdate transport via diffusion (extracellular to periplasm)
   Molybdate [extracellular space] <=> Molybdate [periplasm]
   Genes: WP_001256741.1

60. Nitrious oxide transport via diffusion (extracellular to periplasm)
   Nitrous oxide [extracellular space] <=> Nitrous oxide [periplasm]

61. Sodium transport via diffusion (extracellular to periplasm)
   Sodium [extracellular space] <=> Sodium [periplasm]
   Genes: WP_001256741.1

62. Ammonia transport via diffusion (extracellular to periplasm)
   Ammonium [extracellular space] <=> Ammonium [periplasm]
   Genes: WP_001256741.1 (can also be spontaneous)

63. Nickel transport via diffusion (extracellular to periplasm)
   Nickel [extracellular space] <=> Nickel [periplasm]
   Genes: WP_001256741.1

64. Nitrite transport via diffusion (extracellular to periplasm)
   Nitrite [extracellular space] <=> Nitrite [periplasm]
   Genes: WP_001256741.1

65. Nitrate transport via diffusion (extracellular to periplasm)
   Nitrate [extracellular space] <=> Nitrate [periplasm]
   Genes: WP_001256741.1

66. Octanoate transport via diffusion (extracellular to periplasm)
   Octanoate (n-C8:0) [extracellular space] <=> Octanoate (n-C8:0) [periplasm]

67. Ornithine transport via diffusion (extracellular to periplasm)
   Ornithine [extracellular space] <=> Ornithine [periplasm]

68. Phosphoenolpyruvate transport via diffusion extracellular to periplasm
   Phosphoenolpyruvate [extracellular space] <=> Phosphoenolpyruvate [periplasm]

69. Phosphate transport via diffusion (extracellular to periplasm)
   Phosphate [extracellular space] <=> Phosphate [periplasm]
   Genes: WP_001256741.1

70. Pantothenate transport via diffusion (extracellular to periplasm)
   (R)-Pantothenate [extracellular space] <=> (R)-Pantothenate [periplasm]

71. Propionate transport via diffusion
   Propionate (n-C3:0) [extracellular space] <=> Propionate (n-C3:0) [periplasm]
   Genes: WP_001256741.1

72. Putrescine transport via diffusion (extracellular to periplasm)
   Putrescine [extracellular space] <=> Putrescine [periplasm]

73. Pyruvate transport via diffusion (extracellular to periplasm)
   Pyruvate [extracellular space] <=> Pyruvate [periplasm]
   Genes: WP_001256741.1

74. Salicin transport transport via diffusion extracellular to periplasm
   Salicin [extracellular space] <=> Salicin [periplasm]
   Genes: WP_023522722.1

75. Sulfite transport via diffusion (extracellular to periplasm)
   Sulfite [extracellular space] <=> Sulfite [periplasm]
   Genes: WP_001256741.1

76. Sulfate transport via diffusion (extracellular to periplasm)
   Sulfate [extracellular space] <=> Sulfate [periplasm]
   Genes: WP_001256741.1

77. Thiosulfate transport via diffusion (extracellular to periplasm)
   Thiosulfate [extracellular space] <=> Thiosulfate [periplasm]
   Genes: WP_001256741.1

78. UMP transport via diffusion (extracellular to periplasm)
   UMP [extracellular space] <=> UMP [periplasm]

79. L-valine transport via diffusion (extracellular to periplasm)
   L-Valine [extracellular space] <=> L-Valine [periplasm]
   Genes: WP_001256741.1

80. Zinc (Zn+2) transport via diffusion (extracellular to periplasm)
   Zinc [extracellular space] <=> Zinc [periplasm]
   Genes: WP_001256741.1

Genes: WP_001256741.1, WP_023522722.1

Subsystem: Transport, Outer Membrane Porin